SERSYN-PWY, SULFATE-CYS-PWY, SER-GLYSYN-PWY in Pseudomonas putida KT2440
Subsystem of Generated from BioCyc Pathway/Genome Database (SystemsBioinformatics/pub-data), a genome-scale metabolic model of Pseudomonas putida KT2440. It holds 3 reactions and 4 genes.

1. 3-Phospho-D-glycerate:NAD+ 2-oxidoreductase, EC 1.1.1.95
   3-phospho-D-glycerate + NAD+ → 3-phosphooxypyruvate + NADH + H+  (CCO-CYTOSOL)
   Genes: PP_5155
   Note: BIOCYC: PGLYCDEHYDROG-RXN

2. 3-Phosphoserine:2-oxoglutarate aminotransferase, EC 2.6.1.52
   3-phosphooxypyruvate + L-glutamate → 3-phospho-L-serine + 2-oxoglutarate  (CCO-CYTOSOL)
   Genes: PP_1768
   Note: BIOCYC: PSERTRANSAM-RXN

3. L-O-Phosphoserine phosphohydrolase, EC 3.1.3.3
   3-phospho-L-serine + H2O → L-serine + phosphate  (CCO-CYTOSOL)
   Genes: (PP_1721) or (PP_4909)
   Note: BIOCYC: RXN0-5114